Peptidoglycan biosynthesis in an organism or community that the file does not name
Subsystem of bin77.mdl (vicru93/Community-scale-metabolic-modelling-in-AD), a genome-scale metabolic model of an organism or community that the file does not name. It holds 7 reactions and 8 genes.
The model file names no subsystems; reactions are grouped by the subsystem or pathway that their identifiers have in BiGG, VMH, KEGG or MetaCyc, so a group may be only a fragment of its pathway.

- UDP-N-acetylglucosamine + MurAc(oyl-L-Ala-D-gamma-Glu-L-Lys-D-Ala-D-Ala)-diphospho- undecaprenol ⇌ UDP + Undecaprenyl-diphospho-N-acetylmuramoyl-(N-acetylglucosamine)-L-alanyl-gamma-D-glutamyl-L-lysyl-D-alanyl-D-alanine in the cytosol. UDP-N-acetyl-D-glucosamine:N-acetyl-alpha-D-muramyl(oyl-L-Ala-gamma-D-Glu-L-Lys-D-Ala-D-Ala)-diphosphoundecaprenol 4-beta-N-acetylglucosaminlytransferase (EC 2.4.1.227), encoded by bin77.fa_assembly.RAST.CDS.1503 and bin77.fa_assembly.RAST.CDS.1503_mRNA.
- ATP + NH3 + Undecaprenyl-diphospho-N-acetylmuramoyl-(N-acetylglucosamine)-L-alanyl-gamma-D-glutamyl-L-lysyl-D-alanyl-D-alanine → ADP + Phosphate + H+ + Undecaprenyl-diphospho-N-acetylmuramoyl-(N-acetylglucosamine)-L-alanyl-D-isoglutaminyl-L-lysyl-D-alanyl-D-alanine in the cytosol. Undecaprenyl-diphospho-N-acetylmuramoyl-(N-acetylglucosamine)-L-alanyl-gamma-D-glutamyl-L-lysyl-D-alanyl-D-alanine:ammonia ligase (ADP-forming) (EC 6.3.5.-), encoded by bin77.fa_assembly.RAST.CDS.1216 and bin77.fa_assembly.RAST.CDS.1216_mRNA.
- ATP + Ala-Ala + UDP-N-acetylmuramoyl-L-alanyl-gamma-D-glutamyl-L-lysine → ADP + Phosphate + H+ + UDPMurAc(oyl-L-Ala-D-gamma-Glu-L-Lys-D-Ala-D-Ala) in the cytosol. UDP-N-acetylmuramoyl-L-alanyl-D-glutamyl-L-lysine:alanyl-D-alanine (EC 6.3.2.10), encoded by bin77.fa_assembly.RAST.CDS.425 and bin77.fa_assembly.RAST.CDS.425_mRNA.
- H2O + Bactoprenyl diphosphate → Phosphate + 2 H+ + Undecaprenylphosphate in the cytosol. Undecaprenyl-diphosphate phosphohydrolase (EC 3.6.1.27), encoded by bin77.fa_assembly.RAST.CDS.1241_mRNA and bin77.fa_assembly.RAST.CDS.1241.
- Undecaprenylphosphate + UDP-N-acetylmuramoyl-L-alanyl-D-glutamyl-6-carboxy-L-lysyl-D-alanyl- D-alanine → UMP + Undecaprenyl-diphospho-N-acetylmuramoyl-L-alanyl-D-glutamyl-meso-2-6-diaminopimeloyl-D-alanyl-D-alanine in the cytosol. UDP-N-acetylmuramoyl-L-alanyl-gamma-D-glutamyl-meso-2,6-diaminopimeloyl-D-alanyl-D-alanine:undecaprenyl-phosphate phospho-N-acetylmuramoyl-pentapeptide-transferase (EC 2.7.8.13), no gene assigned.
- UDP-N-acetylglucosamine + Undecaprenyl-diphospho-N-acetylmuramoyl-L-alanyl-D-glutamyl-meso-2-6-diaminopimeloyl-D-alanyl-D-alanine ⇌ UDP + Undecaprenyl-diphospho-N-acetylmuramoyl--N-acetylglucosamine-L-ala-D-glu-meso-2-6-diaminopimeloyl-D-ala-D-ala in the cytosol. UDP-N-acetyl-D-glucosamine:undecaprenyl-diphospho-N-acetylmuramoyl-L-alanyl-gamma-D-glutamyl-meso-2,6-diaminopimeloyl-D-alanyl-D-alanine 4-beta-N-acetylglucosaminlytransferase (EC 2.4.1.227), encoded by bin77.fa_assembly.RAST.CDS.1503 and bin77.fa_assembly.RAST.CDS.1503_mRNA.
- ATP + NH3 + Undecaprenyl-diphospho-N-acetylmuramoyl--N-acetylglucosamine-L-ala-D-glu-meso-2-6-diaminopimeloyl-D-ala-D-ala → ADP + Phosphate + H+ + Undecaprenyl-diphospho-N-acetylmuramoyl-(N-acetylglucosamine)-L-alanyl-D-glutaminyl-meso-2,6-diaminopimeloyl-D-alanyl-D-alanine in the cytosol. Undecaprenyl-diphospho-N-acetylmuramoyl-(N-acetylglucosamine)- (EC 6.3.1.2), encoded by bin77.fa_assembly.RAST.CDS.1216 and bin77.fa_assembly.RAST.CDS.1216_mRNA.

Genes: bin77.fa_assembly.RAST.CDS.1503, bin77.fa_assembly.RAST.CDS.1503_mRNA, bin77.fa_assembly.RAST.CDS.1216, bin77.fa_assembly.RAST.CDS.1216_mRNA, bin77.fa_assembly.RAST.CDS.425, bin77.fa_assembly.RAST.CDS.425_mRNA, bin77.fa_assembly.RAST.CDS.1241_mRNA, bin77.fa_assembly.RAST.CDS.1241